One subsystem of AGORA2 Clostridium perfringens C str JGS1495, a genome-scale metabolic model of Clostridium perfringens C str JGS1495, version 2.01: 27 reactions and 17 genes.

1. Cobinamide adenyltransferase, EC 2.5.1.17
   ATP + Cobinamide + H+ ⇌ Adenosyl cobinamide + triphosphate(5-)  (cytosol)
   Genes: CPC_RS08380
   MetaNetX MNXR81868

2. Adenosyl cobinamide kinase, EC 2.7.1.156
   Adenosyl cobinamide + ATP → Adenosyl cobinamide phosphate + ADP + H+  (cytosol)
   Genes: CPC_RS01485
   MetaNetX MNXR81559

3. Adenosyl cobinamide phosphate guanyltransferase, EC 2.7.1.156
   Adenosyl cobinamide phosphate + GTP + H+ → Adenosine-GDP-cobinamide + Diphosphate  (cytosol)
   Genes: CPC_RS01485
   MetaNetX MNXR356

4. Adenosylcobalamin 5-phosphate synthase, EC 3.1.3.73
   Adenosine-GDP-cobinamide + N1-(alpha-D-ribosyl)-5,6-dimethylbenzimidazole → Adenosylcobalamin + GMP + H+  (cytosol)
   Genes: CPC_RS01480
   MetaNetX MNXR81563

5. Adenosyl cobinamide kinase (GTP), EC 2.7.1.156
   Adenosyl cobinamide + GTP → Adenosyl cobinamide phosphate + GDP + H+  (cytosol)
   Genes: CPC_RS01485
   MetaNetX MNXR85460

6. precorrin-8X methylmutase, EC 5.4.1.2
   cobalt-precorrin 8 ⇌ Cobyrinate  (cytosol)
   Genes: CPC_RS09960 or WP_003451279.1
   MetaNetX MNXR82041

7. Oxygen Independent coproporphyrinogen-III oxidase, EC 1.3.99.22
   2 S-Adenosyl-L-methionine + Coproporphyrinogen III → 2 CO2 + 2 5-Deoxyadenosine + 2 L-methionine + Protoporphyrinogen IX  (cytosol)
   MetaNetX MNXR1273

8. protoporphyrinogen oxidase (anaerobic), EC 1.3.3.4
   3 Fumarate + Protoporphyrinogen IX → Protoporphyrin + 3 Succinate  (cytosol)
   MetaNetX MNXR69778

9. cob(I)yrinic acid a,c-diamide adenosyltransferase, EC 2.5.1.17
   ATP + Cob(I)yrinate a,c diamide + H+ → Adenosyl cobyrinate diamide + triphosphate(5-)  (cytosol)
   Genes: CPC_RS08380
   MetaNetX MNXR82082

10. adenosylcobyric acid synthase (glutamine-hydrolysing), EC 6.3.5.10
   Adenosyl cobyrinate diamide + 4 ATP + 4 L-glutamine + 4 H2O → adenosyl-cobyric acid + 4 ADP + 4 L-glutamate + 4 H+ + 4 phosphate  (cytosol)
   Genes: CPC_RS01435
   MetaNetX MNXR81554

11. adenosylcobinamide-phosphate synthase, EC 6.3.1.10
   adenosyl-cobyric acid + 1-Aminopropan-2-ol + ATP → Adenosyl cobinamide + ADP + H+ + phosphate  (cytosol)
   Genes: CPC_RS01465
   MetaNetX MNXR81553

12. adenosylcobinamide-phosphate synthase, EC 6.3.1.10
   adenosyl-cobyric acid + D-1-Aminopropan-2-ol O-phosphate + ATP → Adenosyl cobinamide phosphate + ADP + H+ + phosphate  (cytosol)
   Genes: CPC_RS01465
   MetaNetX MNXR469

13. precorrin-3B C17-methyltransferase, EC 2.1.1.131
   S-Adenosyl-L-methionine + Precorrin 3B → S-Adenosyl-L-homocysteine + 3 H+ + Precorrin 4  (cytosol)
   Genes: CPC_RS09995
   MetaNetX MNXR4114

14. S adenosyl L methionine precorrin 1 C methyltransferase
   S-Adenosyl-L-methionine + Precorrin 1 ⇌ S-Adenosyl-L-homocysteine + dihydrosirohydrochlorin  (cytosol)
   Genes: CPC_RS16580
   MetaNetX MNXR6043

15. S adenosyl L methionine uroporphyrinogen III C methyltransferase
   S-Adenosyl-L-methionine + Uroporphyrinogen III ⇌ S-Adenosyl-L-homocysteine + H+ + Precorrin 1  (cytosol)
   Genes: CPC_RS16580
   MetaNetX MNXR5475

16. precorrin-2 C20-methyltransferase, EC 2.1.1.130
   S-Adenosyl-L-methionine + dihydrosirohydrochlorin → S-Adenosyl-L-homocysteine + H+ + Precorrin 3 A  (cytosol)
   Genes: CPC_RS09980
   MetaNetX MNXR4115

17. sirohydrochlorin dehydrogenase (NAD), EC 1.3.1.76, 2.1.1.107
   dihydrosirohydrochlorin + NAD+ → H+ + NADH + sirohydrochlorin  (cytosol)
   MetaNetX MNXR69898

18. sirohydrochlorin cobaltochelatase, irreversible, EC 4.99.1.3
   Co2+ + sirohydrochlorin → cobalt-precorrin 2 + H+  (cytosol)
   Genes: I6G60_RS09290 or CPC_RS09955
   MetaNetX MNXR85382

19. precorrin-2 C20-methyltransferase, EC 2.1.1.130
   S-Adenosyl-L-methionine + cobalt-precorrin 2 → S-Adenosyl-L-homocysteine + cobalt-precorrin 3 + H+  (cytosol)
   Genes: CPC_RS09980
   MetaNetX MNXR82029

20. precorrin-3B C17-methyltransferase, EC 2.1.1.131
   S-Adenosyl-L-methionine + cobalt-precorrin 3 → S-Adenosyl-L-homocysteine + cobalt-precorrin 4  (cytosol)
   Genes: CPC_RS09995
   MetaNetX MNXR68567

21. precorrin-4 C11-methyltransferase, EC 2.1.1.133
   S-Adenosyl-L-methionine + cobalt-precorrin 4 → S-Adenosyl-L-homocysteine + cobalt-precorrin 5 + H+  (cytosol)
   Genes: CPC_RS09985
   MetaNetX MNXR68568

22. Precorrin-5 C1-methyltransferase, step 1
   cobalt-precorrin 5 + H2O → Acetaldehyde + Cobalt-precorrin-5b + H+  (cytosol)
   Genes: WP_003452079.1
   MetaNetX MNXR80323

23. sirohydrochlorin ferrochelatase, EC 2.1.1.107, 1.3.1.76, 4.99.1.4
   Fe2+ + sirohydrochlorin → 3 H+ + Siroheme  (cytosol)
   Genes: CPC_RS09955 or CPC_RS16570
   MetaNetX MNXR69900

24. precorrin-4 C11-methyltransferase, EC 2.1.1.133
   S-Adenosyl-L-methionine + Precorrin 4 → S-Adenosyl-L-homocysteine + H+ + Precorrin 5  (cytosol)
   Genes: CPC_RS09985
   MetaNetX MNXR4113

25. precorrin-8X methylmutase, EC 5.4.1.2
   H+ + Precorrin 8 → Hydrogenobyrinate  (cytosol)
   Genes: CPC_RS09960 or WP_003451279.1
   MetaNetX MNXR83577

26. alpha-ribazole 5-phosphate phosphatase, EC 3.1.3.-
   N1-(5-Phospho-alpha-D-ribosyl)-5,6-dimethylbenzimidazole + H2O → phosphate + N1-(alpha-D-ribosyl)-5,6-dimethylbenzimidazole  (cytosol)
   Genes: WP_003448836.1
   MetaNetX MNXR4671

27. threonine-phosphate decarboxylase, EC 4.1.1.81
   H+ + L-Threonine O-3-phosphate → D-1-Aminopropan-2-ol O-phosphate + CO2  (cytosol)
   Genes: CPC_RS01460
   MetaNetX MNXR5061

Subsystem: Vitamin B12 metabolism